One subsystem of Lactobacillus reuteri strain KLR1002 (Tjmoutinho/Lactobacillus), a genome-scale metabolic model of Limosilactobacillus reuteri: 4 reactions and 3 genes.
The model file names no subsystems; reactions are grouped by the subsystem or pathway that their identifiers have in BiGG, VMH, KEGG or MetaCyc, so a group may be only a fragment of its pathway.

1. rxn04779, EC 3.5.4.-
   H2O + H+ + Cyromazine ⇌ NH3 + N-Cyclopropylammeline  (cytosol)
   Genes: 1598_._294_._peg_._1002

2. rxn04780, EC 3.5.4.-
   H2O + H+ + N-Cyclopropylammeline ⇌ NH3 + N-Cyclopropylammelide  (cytosol)
   Genes: 1598_._294_._peg_._1002

3. rxn04781, EC 3.5.4.-
   H2O + H+ + N-Cyclopropylammelide ⇌ Cyanuric acid + Cyclopropylamine  (cytosol)
   Genes: 1598_._294_._peg_._1002

4. biuret amidohydrolase, EC 3.5.1.84
   H2O + Biuret ⇌ NH3 + Allophanate  (cytosol)
   Genes: 1598_._294_._peg_._1016 or 1598_._294_._peg_._872

Genes: 1598_._294_._peg_._1002, 1598_._294_._peg_._1016, 1598_._294_._peg_._872

Subsystem: Atrazine degradation